Others in Escherichia coli NE037
Subsystem of AGORA2 Escherichia coli NE037, a genome-scale metabolic model of Escherichia coli NE037, version 2.01. It holds 6 reactions and 8 genes.

1. Carnityl-CoA dehydratse, EC 4.2.1.149
   L-Carnitinyl-CoA <-> crotonobetainyl-CoA + Water  (cytosol)
   Genes: BE98_RS01620 or WP_001303785.1

2. 2,3-dihydroxybenzoate adenylate synthase, EC 2.7.7.58
   2,3-Dihydroxybenzoate + ATP + proton -> (2,3-Dihydroxybenzoyl)adenylate + Diphosphate  (cytosol)
   Genes: BE98_RS04980

3. Protein arginine iminohydrolase
   L-Arginyl-Protein + Water + proton <-> Ammonium + Protein L-citrulline  (cytosol)
   Genes: BE98_RS04630

4. NADPH protein-disulfide oxidoreductase
   Nicotinamide adenine dinucleotide phosphate + Protein dithiol <-> proton + Nicotinamide adenine dinucleotide phosphate - reduced + Protein disulfide  (cytosol)
   Genes: BE98_RS28865

5. triphosphoribosyl-dephospho-CoA synthase
   ATP + Dephospho-CoA + proton <-> Adenine + 2-(5-triphosphoribosyl)-3-dephospho-CoA  (cytosol)
   Genes: WP_001295473.1 or BE98_RS19765

6. Peptide-methionine thioredoxin-disulfide S-oxidoreductase
   Water + Peptide-L-methionine + Oxidized thioredoxin <-> Peptide-L-methionine (R)-S-oxide + Reduced thioredoxin  (cytosol)
   Genes: BE98_RS14920